bsubtilis (hollowjellyfish0405/GEM-Analysis-gapseq-AlphaGEM-Zebrafish): salicin biosynthesis
Organism: an organism or community that the file does not name
8 reactions and 13 genes.

- H2O + NAD + p-Hydroxybenzaldehyde <=> 2 H+ + NADH + 4-Hydroxybenzoate in the cytosol. 4-hydroxybenzaldehyde:NAD+ oxidoreductase (EC 1.2.1.28), encoded by sp_O06478_O06478 or sp_O34660_O34660 or sp_P39634_P39634 or sp_P42236_P42236 or sp_P42412_P42412 or sp_P71016_P71016 or sp_P94358_P94358 or sp_P94391_P94391 or sp_P94428_P94428.
- H2O + NAD + Benzaldehyde <=> 2 H+ + NADH + Benzoate in the cytosol. Benzaldehyde:NAD+ oxidoreductase (EC 1.2.1.28), encoded by sp_O06478_O06478 or sp_O34660_O34660 or sp_P39634_P39634 or sp_P42236_P42236 or sp_P42412_P42412 or sp_P71016_P71016 or sp_P94358_P94358 or sp_P94391_P94391 or sp_P94428_P94428.
- NAD + 2-phenylethanol <=> H+ + NADH + alpha-Tolualdehyde in the cytosol. Phenylethylalcohol:NAD+ oxidoreductase (EC 1.1.1.1), encoded by sp_C0SPA5_C0SPA5 or sp_P71017_P71017.
- NAD + Tyrosol <=> H+ + NADH + 4-Hydroxyphenylacetaldehyde in the cytosol. 4-Hydroxyphenylethanol:NAD+ oxidoreductase (EC 1.1.1.1), encoded by sp_C0SPA5_C0SPA5 or sp_P71017_P71017.
- H2O + NADP + p-Tolualdehyde <=> 2 H+ + NADPH + Toluate in the cytosol. p-Methylbenzaldehyde:NADP+ oxidoreductase (EC 1.2.1.28), encoded by sp_O06478_O06478 or sp_O34660_O34660 or sp_P39616_P39616 or sp_P42236_P42236 or sp_P42412_P42412 or sp_P46329_P46329 or sp_P71016_P71016 or sp_P94358_P94358 or sp_P94391_P94391 or sp_P94428_P94428.
- H2O + NADP + o-Tolualdehyde <=> 2 H+ + NADPH + o-Toluate in the cytosol. rxn03934 (EC 1.2.1.28), encoded by sp_O06478_O06478 or sp_O34660_O34660 or sp_P39616_P39616 or sp_P42236_P42236 or sp_P42412_P42412 or sp_P46329_P46329 or sp_P71016_P71016 or sp_P94358_P94358 or sp_P94391_P94391 or sp_P94428_P94428.
- H2O + NADP + m-Tolualdehyde <=> 2 H+ + NADPH + m-toluate in the cytosol. rxn03935 (EC 1.2.1.28), encoded by sp_O06478_O06478 or sp_O34660_O34660 or sp_P39616_P39616 or sp_P42236_P42236 or sp_P42412_P42412 or sp_P46329_P46329 or sp_P71016_P71016 or sp_P94358_P94358 or sp_P94391_P94391 or sp_P94428_P94428.
- H2O + NAD + 3-Hydroxybenzaldehyde <=> 2 H+ + NADH + 3-Hydroxybenzoate in the cytosol. 3-hydroxybenzaldehyde:NAD+ oxidoreductase (EC 1.2.1.28), encoded by sp_O06478_O06478 or sp_O34660_O34660 or sp_P39634_P39634 or sp_P42236_P42236 or sp_P42412_P42412 or sp_P71016_P71016 or sp_P94358_P94358 or sp_P94391_P94391 or sp_P94428_P94428.

Genes: sp_O06478_O06478, sp_O34660_O34660, sp_P39634_P39634, sp_P42236_P42236, sp_P42412_P42412, sp_P71016_P71016, sp_P94358_P94358, sp_P94391_P94391, sp_P94428_P94428, sp_C0SPA5_C0SPA5, sp_P71017_P71017, sp_P39616_P39616, sp_P46329_P46329